Nucleotide interconversion in Streptococcus mutans TCI 85
Subsystem of AGORA2 Streptococcus mutans TCI 85, a genome-scale metabolic model of Streptococcus mutans TCI 85, version 2.01. It holds 48 reactions and 46 genes.

reaction | equation | compartment | EC | gene rule | PMID
Adenylate Kinase | AMP + ATP <-> 2 ADP | cytosol | 2.7.4.3 | K5G_RS0109015 or I6L88_RS07980 | -
Adenylate Cyclase | ATP -> 3,5-cyclic AMP(1-) + Diphosphate | cytosol | 4.6.1.1 | (I6L88_RS04170 or K5G_RS0104745) or (K5G_RS0104745 or I6L88_RS04170) | -
ADPribose Diphosphatase | ADPribose + H2O -> AMP + 2 H+ + alpha-D-Ribose 5-phosphate | cytosol | 3.6.1.13 | WP_002263556.1 or K5G_RS0107405 or I6L88_RS01585 or K5G_RS0106425 | -
Adenylosuccinate Synthase | L-aspartate + GTP + IMP -> N6-(1,2-Dicarboxyethyl)-AMP + GDP + 2 H+ + phosphate | cytosol | 6.3.4.4 | WP_002262728.1 or K5G_RS0101160 | -
3, 5-Bisphosphate Nucleotidase | H2O + adenosine 3,5-bismonophosphate(4-) -> AMP + phosphate | cytosol | 3.1.3.7, 3.1.3.97 | - | -
ATPcytidine 5-Phosphotransferase | ATP + Cytidine -> ADP + CMP + H+ | cytosol | 2.7.1.213, 2.7.1.48 | K5G_RS0106275 or WP_002262709.1 | -
cytidine kinase (GTP) | Cytidine + GTP -> CMP + GDP + H+ | cytosol | 2.7.1.213, 2.7.1.48 | K5G_RS0106275 or WP_002262709.1 | -
ITPcytidine 5-phosphotransferase | Cytidine + ITP(3-) -> CMP + H+ + IDP(3-) | cytosol | 2.7.4.14 | K5G_RS0103155 or cmk | -
Cytidylate Kinase (CMP) | ATP + CMP <-> ADP + CDP | cytosol | 2.7.4.14, 2.7.4.25 | K5G_RS0103155 or cmk | -
Ribonucleoside-Diphosphate Reductase (CDP) | CDP + Reduced thioredoxin -> dCDP + H2O + Oxidized thioredoxin | cytosol | 1.17.4.1 | K5G_RS0107975 and K5G_RS0103020 and K5G_RS0103015 | -
Cytidylate Kinase (dCMP) | ATP + dCMP <-> ADP + dCDP | cytosol | 2.7.4.13, 2.7.4.14, 2.7.4.25 | cmk or K5G_RS0103155 | -
Deoxyguanylate Kinase (dGMP:ATP) | ATP + dGMP <-> ADP + dGDP | cytosol | 2.7.4.12, 2.7.4.13, 2.7.4.8 | (gmk or K5G_RS0102135) or (gmk or K5G_RS0102135) | -
Deoxyuridine Kinase (ATP:Deoxyuridine) | ATP + Deoxyuridine -> ADP + dUMP + H+ | cytosol | 2.7.1.145, 2.7.1.21 | WP_002262254.1 or K5G_RS0104925 | -
Thymidylate Synthase | dUMP + 5,10-Methylenetetrahydrofolate -> 7,8-Dihydrofolate + dTMP | cytosol | 2.1.1.45 | WP_002263663.1 or K5G_RS0104230 | -
DTMP Kinase | ATP + dTMP -> ADP + dTDP | cytosol | 2.7.4.12, 2.7.4.13, 2.7.4.9 | WP_002262681.1 or K5G_RS0107550 | -
Nucleoside-Diphosphate Kinase (ATP:dTDP) | ATP + dTDP <-> ADP + dTTP | cytosol | 2.7.4.6 | - | -
ATP:dUMP Phosphotransferase | ATP + dUMP <-> ADP + dUDP | cytosol | 3.2.1.18 | gmk or K5G_RS0102135 | -
Deoxyuridine Phosphorylase | Deoxyuridine + phosphate <-> 2-Deoxy-D-ribose 1-phosphate + uracil | cytosol | 2.4.2.1, 2.4.2.2, 2.4.2.3, 2.4.2.4 | (K5G_RS0105590 or K5G_RS0105580) or (K5G_RS0105095 or WP_002281280.1) or (deoD or WP_002279583.1 or WP_019322970.1) | -
Guanylate Kinase (GMP:ATP) | ATP + GMP <-> ADP + GDP | cytosol | 2.7.4.8 | (gmk or K5G_RS0102135) or (gmk or K5G_RS0102135) | -
IMP Dehydrogenase | H2O + IMP + NAD+ -> H+ + NADH + Xanthosine 5-phosphate | cytosol | 1.1.1.205 | K5G_RS0109715 or WP_002262457.1 | -
5-Nucleotidase (XMP) | H2O + Xanthosine 5-phosphate -> phosphate + xanthosine | cytosol | 3.1.3.5 | K5G_RS0105505 | -
Purine-Nucleoside Phosphorylase (Xanthosine) | phosphate + xanthosine <-> alpha-D-Ribose 1-phosphate + Xanthine | cytosol | 2.4.2.-, 2.4.2.1 | (K5G_RS0105580 or K5G_RS0105590) or (deoD or WP_002279583.1 or WP_019322970.1) | -
Purine-Nucleoside Phosphorylase (Adenosine) | Adenosine + phosphate <-> Adenine + alpha-D-Ribose 1-phosphate | cytosol | 2.4.2.1 | (K5G_RS0105590 or K5G_RS0105580) or (WP_019322970.1 or WP_002279583.1 or deoD) | -
Guanosine Aminohydrolase | Guanosine + H2O + H+ <-> Ammonium + xanthosine | cytosol | 3.5.4.15 | K5G_RS0105740 or WP_019312868.1 | -
Nucleoside-Diphosphate Kinase (ATP:GDP) | ATP + GDP <-> ADP + GTP | cytosol | 2.7.4.6 | - | -
Nucleoside-Diphosphate Kinase (ATP:UDP) | ATP + UDP <-> ADP + UTP | cytosol | 2.7.4.6 | - | -
CTP Synthase (NH3) | ATP + Ammonium + UTP -> ADP + CTP + 2 H+ + phosphate | cytosol | 6.3.4.2 | K5G_RS0100460 or (WP_002262513.1 or K5G_RS0101455) | -
ribonucleoside-triphosphate reductase (CTP) | CTP + Reduced thioredoxin -> dCTP + H2O + Oxidized thioredoxin | cytosol | 1.17.4.2 | K5G_RS0109335 | -
UTPcytidine 5-phosphotransferase | Cytidine + UTP -> CMP + H+ + UDP | cytosol | 2.7.1.48 | K5G_RS0106275 or WP_002262709.1 | -
ribonucleoside-triphosphate reductase (UTP) | Reduced thioredoxin + UTP -> dUTP + H2O + Oxidized thioredoxin | cytosol | 1.17.4.2 | K5G_RS0109335 | -
ATP:nucleoside-phosphate phosphotransferase | ATP + Nucleoside phosphate <-> ADP + Nucleoside diphosphate | cytosol | - | K5G_RS0102135 or gmk | -
5-Nucleotidase (dAMP) | dAMP(2-) + H2O -> 2-deoxyadenosine + phosphate | cytosol | 3.1.3.5, 3.1.3.89 | K5G_RS0105505 | -
Deoxyadenosine Deaminase | 2-deoxyadenosine + H2O + H+ -> Deoxyinosine + Ammonium | cytosol | 3.5.4.4 | WP_002267283.1 or K5G_RS0105895 | -
5-Nucleotidase (AMP) | AMP + H2O -> Adenosine + phosphate | cytosol | 3.1.3.5 | K5G_RS0105505 | -
Adenosine Kinase | Adenosine + ATP -> ADP + AMP + H+ | cytosol | 2.7.1.20, 2.7.1.74 | K5G_RS0107305 or WP_002310474.1 | -
5-Nucleotidase (dGMP) | dGMP + H2O -> Deoxyguanosine + phosphate | cytosol | 3.1.3.5, 3.1.3.89 | K5G_RS0105505 | -
5-Nucleotidase (GMP) | GMP + H2O -> Guanosine + phosphate | cytosol | 3.1.3.5 | K5G_RS0105505 | -
Ribonucleoside-Diphosphate Reductase (ADP) | ADP + Reduced thioredoxin -> dADP + H2O + Oxidized thioredoxin | cytosol | 1.17.4.1 | K5G_RS0103015 and K5G_RS0103020 and K5G_RS0107975 | -
guanylate kinase (GMPdATP) | dATP + GMP <-> dADP + GDP | cytosol | 2.7.4.8 | K5G_RS0102135 or gmk | -
ATP:AMP Phosphotransferase Ec:2.7.4.11 | ATP + dAMP(2-) <-> ADP + dADP | cytosol | 2.7.4.11 | K5G_RS0109015 or I6L88_RS07980 | -
Ribonucleoside-Diphosphate Reductase (GDP) | GDP + Reduced thioredoxin -> dGDP + H2O + Oxidized thioredoxin | cytosol | 1.17.4.1 | K5G_RS0107975 and K5G_RS0103020 and K5G_RS0103015 | -
Ribonucleoside-Diphosphate Reductase (UDP) | Reduced thioredoxin + UDP -> dUDP + H2O + Oxidized thioredoxin | cytosol | 1.17.4.1 | K5G_RS0107975 and K5G_RS0103020 and K5G_RS0103015 | -
ribonucleoside-triphosphate reductase (ATP) | ATP + Reduced thioredoxin -> dATP + H2O + Oxidized thioredoxin | cytosol | 1.17.4.2 | K5G_RS0109335 | -
ribonucleoside-triphosphate reductase (GTP) | GTP + Reduced thioredoxin -> dGTP + H2O + Oxidized thioredoxin | cytosol | 1.17.4.2 | K5G_RS0109335 | -
Nucleoside triphosphate tripolyhydrolase | dGTP + H2O -> Deoxyguanosine + triphosphate(5-) | cytosol | 3.1.5.1 | K5G_RS0103255 | -
adenylate kinase (Inorganic triphosphate) | AMP + triphosphate(5-) <-> ADP + Diphosphate | cytosol | 2.7.4.3 | K5G_RS0109015 or I6L88_RS07980 | -
Thymidine Kinase (ATP:Thymidine) | ATP + Thymidine -> ADP + dTMP + H+ | cytosol | 2.7.1.145, 2.7.1.21 | WP_002262254.1 or K5G_RS0104925 | -
UMP Kinase | ATP + UMP <-> ADP + UDP | cytosol | 2.7.4.14, 2.7.4.22, 2.7.4.4 | (I6L88_RS07980 or K5G_RS0109015) or (K5G_RS0102135 or gmk) | -